KBase model GCF_000284515.1: Thiamine metabolism
Organism: Halobacillus halophilus DSM 2266
9 reactions and 10 genes.
The model file names no subsystems; reactions are grouped by the subsystem or pathway that their identifiers have in BiGG, VMH, KEGG or MetaCyc, so a group may be only a fragment of its pathway.

reaction | equation | compartment | EC | gene rule | PMID
rxn07295_c0: glycine oxidase | Glycine -> 3 H+ + Iminoglycine | cytosol | 1.4.3.19 | HBHAL_RS11800 | -
rxn00440_c0: ATP:thiamine diphosphotransferase | ATP + Thiamin <-> AMP + TPP + H+ | cytosol | 2.7.6.2 | HBHAL_RS09410 | -
rxn00438_c0: ATP:thiamin-phosphate phosphotransferase | ATP + H+ + Thiamine phosphate <-> ADP + TPP | cytosol | 2.7.4.16 | HBHAL_RS02180 | -
rxn01537_c0: Thiamin hydrolase | H2O + Thiamin -> H+ + Toxopyrimidine + 4-Methyl-5--2-hydroxyethyl-thiazole | cytosol | 3.5.99.2 | HBHAL_RS18975 | -
rxn02484_c0: ATP:4-amino-5-hydroxymethyl-2-methylpyrimidine 5-phosphotransferase | ATP + Toxopyrimidine <-> ADP + H+ + 4-Amino-5-phosphomethyl-2-methylpyrimidine | cytosol | 2.7.1.49 | HBHAL_RS18970 and HBHAL_RS18595 | -
rxn03108_c0: ATP:4-amino-2-methyl-5-phosphomethylpyrimidine phosphotransferase | ATP + H+ + 4-Amino-5-phosphomethyl-2-methylpyrimidine <-> ADP + 4-Amino-2-methyl-5-diphosphomethylpyrimidine | cytosol | 2.7.4.7 | HBHAL_RS18970 and HBHAL_RS18595 | -
rxn02305_c0: 2-methyl-4-amino-5-hydroxymethylpyrimidine-diphosphate:4-methyl-5-(2-phosphoethyl)-thiazole 2-methyl-4-aminopyridine-5-methenyltransferase | 4-Methyl-5--2-phosphoethyl-thiazole + 4-Amino-2-methyl-5-diphosphomethylpyrimidine <-> PPi + Thiamine phosphate | cytosol | 2.5.1.3 | HBHAL_RS11805 and HBHAL_RS18960 | -
rxn03075_c0: ATP:4-methyl-5-(2-hydroxyethyl)-thiazole 2-phosphotransferase | ATP + 4-Methyl-5--2-hydroxyethyl-thiazole <-> ADP + H+ + 4-Methyl-5--2-phosphoethyl-thiazole | cytosol | 2.7.1.50 | HBHAL_RS18965 | -
rxn03909_c0: 1-Deoxy-D-xylulose-5-phosphate pyruvate-lyase (carboxylating) | Pyruvate + H+ + Glyceraldehyde3-phosphate -> CO2 + 1-deoxy-D-xylulose5-phosphate | cytosol | 2.2.1.7 | HBHAL_RS12035 | -

Genes: HBHAL_RS11805, HBHAL_RS18960, HBHAL_RS18970, HBHAL_RS18595, HBHAL_RS11800, HBHAL_RS09410, HBHAL_RS18975, HBHAL_RS12035, HBHAL_RS18965, HBHAL_RS02180